Histidine metabolism in Shigella flexneri K 315
Subsystem of AGORA2 Shigella flexneri K 315, a genome-scale metabolic model of Shigella flexneri K 315, version 2.01. It holds 12 reactions and 9 genes.

1. ATP phosphoribosyltransferase (ATPPRT), EC 2.4.2.17
   ATP + 5-Phospho-alpha-D-ribose 1-diphosphate → Diphosphate + 1-(5-Phosphoribosyl)-ATP  (cytosol)
   Genes: 766150.3.2255_1.peg

2. phosphoribosyl-ATP pyrophosphatase (PRATPP), EC 3.6.1.31
   H2O + 1-(5-Phosphoribosyl)-ATP → H+ + Diphosphate + 1-(5-Phosphoribosyl)-AMP  (cytosol)
   Genes: 766150.3.2262_5_4.peg

3. phosphoribosyl-AMP cyclohydrolase (PRAMPC), EC 3.5.4.19
   H2O + 1-(5-Phosphoribosyl)-AMP → 1-(5-Phosphoribosyl)-5-[(5-phosphoribosylamino)methylideneamino]imidazole-4-carboxamide  (cytosol)
   Genes: 766150.3.2262_5_4.peg

4. 1-(5-phosphoribosyl)-5-[(5-phosphoribosylamino)methylideneamino)imidazole-4-carboxamide isomerase (PRMICI), EC 5.3.1.16
   1-(5-Phosphoribosyl)-5-[(5-phosphoribosylamino)methylideneamino]imidazole-4-carboxamide ⇌ 5-[(5-phospho-1-deoxyribulos-1-ylamino)methylideneamino]-1-(5-phosphoribosyl)imidazole-4-carboxamide  (cytosol)
   Genes: 766150.3.2260_6.peg

5. Imidazole-glycerol-3-phosphate synthase (IG3PS), EC 2.4.2.-
   L-glutamine + 5-[(5-phospho-1-deoxyribulos-1-ylamino)methylideneamino]-1-(5-phosphoribosyl)imidazole-4-carboxamide → 5-Amino-1-(5-Phospho-D-ribosyl)imidazole-4-carboxamide + D-erythro-1-(Imidazol-4-yl)glycerol 3-phosphate + L-glutamate + H+  (cytosol)
   Genes: 766150.3.2259_7.peg

6. imidazoleglycerol-phosphate dehydratase (IGPDH), EC 4.2.1.19
   D-erythro-1-(Imidazol-4-yl)glycerol 3-phosphate → H2O + 3-(Imidazol-4-yl)-2-oxopropyl phosphate  (cytosol)
   Genes: 766150.3.2258_11_8.peg

7. Histidinol-phosphate aminotransferase (EC 2.6.1.9) (HSTPTr)
   2-Oxoglutarate + L-Histidinol phosphate ⇌ L-glutamate + 3-(Imidazol-4-yl)-2-oxopropyl phosphate  (cytosol)
   Genes: 766150.3.2257_9.peg

8. histidinol-phosphatase (HISTP), EC 3.1.3.15
   H2O + L-Histidinol phosphate → L-Histidinol + phosphate  (cytosol)
   Genes: 766150.3.2258_11_8.peg

9. histidinol dehydrogenase (HISTD), EC 1.1.1.23
   H2O + L-Histidinol + 2 NAD+ → 3 H+ + L-histidine + 2 NADH  (cytosol)
   Genes: 766150.3.2256_15.peg

10. L-histidinol:NAD+ oxidoreductase (HISTDOX)
   L-Histidinol + NAD+ ⇌ H+ + L-Histidinal + NADH  (cytosol)
   Genes: BE26_RS11600

11. L-histidinal:NAD+ oxidoreductase (HISTLOX)
   H2O + L-Histidinal + NAD+ → 2 H+ + L-histidine + NADH  (cytosol)
   Genes: BE26_RS11600

12. iad[c] amidohydrolase (INHINDH), EC 3.5.1.4
   H2O + Indole-3-acetamide → indole-3-acetate + Ammonium  (cytosol)
   Genes: BE26_RS01120

Genes: 766150.3.2255_1.peg, 766150.3.2256_15.peg, BE26_RS11600, 766150.3.2258_11_8.peg, 766150.3.2257_9.peg, 766150.3.2259_7.peg, BE26_RS01120, 766150.3.2262_5_4.peg, 766150.3.2260_6.peg